Valine, leucine and isoleucine degradation in Ilumatobacter coccineus
Subsystem of 467094.0 (lanl/friendlyNets), a genome-scale metabolic model of Ilumatobacter coccineus. It holds 9 reactions and 8 genes.
The model file names no subsystems; reactions are grouped by the subsystem or pathway that their identifiers have in BiGG, VMH, KEGG or MetaCyc, so a group may be only a fragment of its pathway.

1. Propanoyl-CoA:carbon-dioxide ligase (ADP-forming) (rxn01355_c0), EC 6.4.1.3
   Propionyl-CoA + H2CO3 + ATP → D-methylmalonyl-CoA + ADP + Phosphate + H+  (cytosol)
   Genes: PIE32298.1

2. Methylmalonyl-CoA epimerase (rxn01996_c0), EC 5.1.99.1
   L-methylmalonyl-CoA ⇌ D-methylmalonyl-CoA  (cytosol)
   Genes: PIE31721.1

3. (2S,3S)-3-hydroxy-2-methylbutanoyl-CoA:NAD+ oxidoreductase (rxn02933_c0), EC 1.1.1.178, 1.1.1.35
   2-methyl-3-hydroxy-butyryl-CoA + NAD ⇌ 2-Methylacetoacetyl-CoA + NADH + H+  (cytosol)
   Genes: PIE32919.1 or PIE32933.1

4. L-Isoleucine:2-oxoglutarate aminotransferase (rxn01575_c0), EC 2.6.1.42
   L-Isoleucine + 2-Oxoglutarate ⇌ 3MOP + L-Glutamate  (cytosol)
   Genes: PIE34243.1

5. L-Valine:2-oxoglutarate aminotransferase (rxn00903_c0), EC 2.6.1.42, 2.6.1.6
   L-Valine + 2-Oxoglutarate ⇌ L-Glutamate + 3-Methyl-2-oxobutanoate  (cytosol)
   Genes: PIE34243.1

6. L-Leucine:2-oxoglutarate aminotransferase (rxn00806_c0), EC 2.6.1.42, 2.6.1.6, 2.6.1.67
   2-Oxoglutarate + L-Leucine ⇌ 4MOP + L-Glutamate  (cytosol)
   Genes: PIE34243.1

7. (S)-3-Hydroxyisobutyryl-CoA hydro-lyase (rxn02949_c0), EC 4.2.1.17
   Methacrylyl-CoA + H2O ⇌ (S)-3-Hydroxyisobutyryl-CoA  (cytosol)
   Genes: PIE31427.1 or PIE32668.1 or PIE32919.1

8. (2S,3S)-3-Hydroxy-2-methylbutanoyl-CoA hydro-liase (rxn02934_c0), EC 4.2.1.17
   2-methyl-3-hydroxy-butyryl-CoA ⇌ Tiglyl-CoA + H2O  (cytosol)
   Genes: PIE31427.1 or PIE32668.1 or PIE32919.1

9. 3-Methylbutanoyl-CoA:(acceptor) 2,3-oxidoreductase (rxn02866_c0), EC 1.3.8.4, 1.3.99.10, 1.3.99.3
   Dimethylacryloyl-CoA + FADH2 → Isovaleryl-CoA + FAD + H+  (cytosol)
   Genes: PIE34638.1